Homo sapiens (RyanYip-Kat/scCompass), a genome-scale metabolic model of Homo sapiens: subsystems with one or two reactions

Stilbene, coumarine and lignin biosynthesis
- Cis-beta-D-Glucosyl-2-hydroxycinnamate + H2O → Cis-2-Hydroxy cinnamate + D-Glucose + H+ in the cytosol. Beta-D-Glucosyl-2-coumarinate glucohydrolase (EC 3.2.1.21), encoded by GBA3.
- 2 Trans 4 Hydroxycinnamate + O2 → 2 3,4-Dihydroxy-trans-cinnamate in the cytosol. 4-Coumarate:oxygen oxidoreductase, encoded by TYR.

Heme Degradation
- 5 H+ + 3 Nicotinamide adenine dinucleotide phosphate - reduced + 3 O2 + Protoheme → Biliverdin + Carbon monoxide + Fe2+ + 3 H2O + 3 Nicotinamide adenine dinucleotide phosphate in the cytosol. Heme oxygenase 1 (EC 1.14.99.3), encoded by HMOX1 or HMOX2.
- Biliverdin + H+ + Nicotinamide adenine dinucleotide phosphate - reduced → Bilirubin + Nicotinamide adenine dinucleotide phosphate in the cytosol. Nad(p)h biliverdin reductase (EC 1.3.1.24), encoded by BLVRB or BLVRA.

Vitamin B12 Metabolism
- 2 Aqcobal c + H+ + Nicotinamide adenine dinucleotide - reduced → 2 Cbl2 c + 2 H2O + Nicotinamide adenine dinucleotide in the cytosol. NADH:cob(III)alamine oxidoreductase (EC 1.16.1.3), no gene assigned.
- ATP + Cob(I)alamin + H+ ⇌ Adenosylcobalamin + Inorganic triphosphate in the mitochondria. Cob(I)alamin adenosyltransferase, mitochondrial (EC 2.5.1.17), encoded by MMAA.

D-arg and D-orn metabolism
- Arg D x + H2O + O2 → 5g2oxpt x + Hydrogen peroxide + Ammonium in the peroxisome/glyoxysome. D-arginine oxidase, perixosomal (EC 1.4.3.3), encoded by DAO.
- H2O + O2 + Orn D x → 5a2opntn x + Hydrogen peroxide + Ammonium in the peroxisome/glyoxysome. D-ornithine oxidase, perixosomal (EC 1.4.3.3), encoded by DAO.

Tyr, Phe, Trp Biosynthesis
- O2 + L-Phenylalanine + Tetrahydrobiopterin → Thbpt4acam c + L-Tyrosine in the cytosol. L-Phenylalanine,tetrahydrobiopterin:oxygen oxidoreductase (4-hydroxylating), encoded by PAH.

Others
- H2O + Inorganic triphosphate → H+ + Phosphate + Diphosphate in the cytosol. Inorganic triphosphatase (EC 3.6.1.25), no gene assigned.
- H2O + Inorganic triphosphate → H+ + Phosphate + Diphosphate in the mitochondria. Inorganic triphosphatase, mitochondrial (EC 3.6.1.25), no gene assigned.